# Carbon metabolism - Sulfurifustis variabilis
KEGG pathway sva01200
Organism: Sulfurifustis variabilis (Prokaryotes > Bacteria > other Gammaproteobacteria > Sulfurifustis)
Projected from a reference pathway through KEGG orthologs, so not all of it need apply to this organism.
Class: Pathway map

Carbon metabolism is the most basic aspect of life. This map presents an overall view of central carbon metabolism, where the number of carbons is shown for each compound denoted by a circle, excluding a cofactor (CoA, CoM, THF, or THMPT) that is replaced by an asterisk. The map contains carbon utilization pathways of glycolysis (map00010), pentose phosphate pathway (map00030), and citrate cycle (map00020), and six known carbon fixation pathways (map00710 and map00720) as well as some pathways of methane metabolism (map00680). The six carbon fixation pathways are: (1) reductive pentose phosphate cycle (Calvin cycle) in plants and cyanobacteria that perform oxygenic photosynthesis, (2) reductive citrate cycle in photosynthetic green sulfur bacteria and some chemolithoautotrophs, (3) 3-hydroxypropionate bi-cycle in photosynthetic green nonsulfur bacteria, two variants of 4-hydroxybutyrate pathways in Crenarchaeota called (4) hydroxypropionate-hydroxybutyrate cycle and (5) dicarboxylate-hydroxybutyrate cycle, and (6) reductive acetyl-CoA pathway in methanogenic bacteria.

## Pentose phosphate pathway (Pentose phosphate cycle) (module M00004, complete in this genome)
Step 1: beta-D-Glucose 6-phosphate => D-Glucono-1,5-lactone 6-phosphate. beta-D-Glucose 6-phosphate + NADP+ <=> D-Glucono-1,5-lactone 6-phosphate + NADPH + H+ (R02736, EC 1.1.1.363, 1.1.1.49). Catalysed by glucose-6-phosphate 1-dehydrogenase: SVA_2931, SVA_3211. Alternatively: beta-D-Glucose 6-phosphate + NAD+ <=> D-Glucono-1,5-lactone 6-phosphate + NADH + H+ (R10907, EC 1.1.1.363). Catalysed by glucose-6-phosphate 1-dehydrogenase: SVA_2931, SVA_3211.
Step 2: D-Glucono-1,5-lactone 6-phosphate => 6-Phospho-D-gluconate. D-Glucono-1,5-lactone 6-phosphate + H2O <=> 6-Phospho-D-gluconate (R02035, EC 3.1.1.31). Catalysed by 6-phosphogluconolactonase: SVA_2930.
Step 3: 6-Phospho-D-gluconate => D-Ribulose 5-phosphate. 6-Phospho-D-gluconate + NADP+ <=> D-Ribulose 5-phosphate + CO2 + NADPH + H+ (R01528, EC 1.1.1.44). Catalysed by 6-phosphogluconate dehydrogenase: SVA_2932. Alternatively: 6-Phospho-D-gluconate + NAD+ <=> D-Ribulose 5-phosphate + CO2 + NADH + H+ (R10221, EC 1.1.1.343). Catalysed by 6-phosphogluconate dehydrogenase: SVA_2932.
Step 4: D-Ribulose 5-phosphate <=> D-Xylulose 5-phosphate (R01529, EC 5.1.3.1). Catalysed by ribulose-phosphate 3-epimerase: SVA_3426.
Step 5: From the product of step 3: D-Ribulose 5-phosphate <=> D-Ribose 5-phosphate. D-Ribose 5-phosphate <=> D-Ribulose 5-phosphate (R01056, EC 5.3.1.6). Catalysed by ribose 5-phosphate isomerase A: SVA_3662.
Step 6: D-Ribose 5-phosphate + D-Xylulose 5-phosphate <=> Sedoheptulose 7-phosphate + D-Glyceraldehyde 3-phosphate. Sedoheptulose 7-phosphate + D-Glyceraldehyde 3-phosphate <=> D-Ribose 5-phosphate + D-Xylulose 5-phosphate (R01641, EC 2.2.1.1). Catalysed by transketolase: SVA_3212, SVA_3485.
Step 7: Sedoheptulose 7-phosphate + D-Glyceraldehyde 3-phosphate <=> D-Erythrose 4-phosphate + D-Fructose 6-phosphate (R08575, EC 2.2.1.2). Catalysed by transaldolase: SVA_2741.
Step 8: D-Erythrose 4-phosphate + D-Xylulose 5-phosphate <=> D-Fructose 6-phosphate + D-Glyceraldehyde 3-phosphate. D-Fructose 6-phosphate + D-Glyceraldehyde 3-phosphate <=> D-Erythrose 4-phosphate + D-Xylulose 5-phosphate (R01067, EC 2.2.1.1). Catalysed by transketolase: SVA_3212, SVA_3485.
Step 9: D-Fructose 6-phosphate <=> alpha-D-Glucose 6-phosphate. alpha-D-Glucose 6-phosphate <=> D-Fructose 6-phosphate (R13199, EC 5.3.1.9). Catalysed by glucose-6-phosphate isomerase: SVA_1298.
Step 10: alpha-D-Glucose 6-phosphate <=> beta-D-Glucose 6-phosphate (R02739, EC 5.3.1.9). Catalysed by glucose-6-phosphate isomerase: SVA_1298.

## Glycolysis (Embden-Meyerhof pathway), glucose => pyruvate (module M00001, complete in this genome)
Step 1: alpha-D-Glucose => alpha-D-Glucose 6-phosphate. ATP + alpha-D-Glucose <=> ADP + alpha-D-Glucose 6-phosphate (R01786, EC 2.7.1.2). Catalysed by glucokinase: SVA_2124.
Step 2: alpha-D-Glucose 6-phosphate <=> D-Fructose 6-phosphate. Reaction R13199 (SVA_1298), as in step 9 of module M00004.
Step 3: D-Fructose 6-phosphate => D-Fructose 1,6-bisphosphate. ATP + D-Fructose 6-phosphate <=> ADP + D-Fructose 1,6-bisphosphate (R00756, EC 2.7.1.11). Catalysed by ATP-dependent phosphofructokinase / diphosphate-dependent phosphofructokinase: SVA_0376.
Step 4: D-Fructose 1,6-bisphosphate <=> Glycerone phosphate + D-Glyceraldehyde 3-phosphate (R01068, EC 4.1.2.13). Catalysed by fructose-bisphosphate aldolase, class I: SVA_3481; fructose-bisphosphate aldolase, class II: SVA_3455, SVA_3480.
Step 5: Glycerone phosphate <=> D-Glyceraldehyde 3-phosphate. D-Glyceraldehyde 3-phosphate <=> Glycerone phosphate (R01015, EC 5.3.1.1). Catalysed by triosephosphate isomerase (TIM): SVA_2421.
Step 6: D-Glyceraldehyde 3-phosphate <=> 3-Phospho-D-glyceroyl phosphate. D-Glyceraldehyde 3-phosphate + Orthophosphate + NAD+ <=> 3-Phospho-D-glyceroyl phosphate + NADH + H+ (R01061, EC 1.2.1.12). Catalysed by glyceraldehyde 3-phosphate dehydrogenase (phosphorylating): SVA_3484.
Step 7: 3-Phospho-D-glyceroyl phosphate <=> 3-Phospho-D-glycerate. ATP + 3-Phospho-D-glycerate <=> ADP + 3-Phospho-D-glyceroyl phosphate (R01512, EC 2.7.2.3). Catalysed by phosphoglycerate kinase: SVA_3483.
Step 8: 3-Phospho-D-glycerate <=> 2-Phospho-D-glycerate. 2-Phospho-D-glycerate <=> 3-Phospho-D-glycerate (R01518, EC 5.4.2.11, 5.4.2.12). Catalysed by 2,3-bisphosphoglycerate-dependent phosphoglycerate mutase: SVA_2458; 2,3-bisphosphoglycerate-independent phosphoglycerate mutase: SVA_0416.
Step 9: 2-Phospho-D-glycerate <=> Phosphoenolpyruvate. 2-Phospho-D-glycerate <=> Phosphoenolpyruvate + H2O (R00658, EC 4.2.1.11). Catalysed by enolase 1/2/3: SVA_1648.
Step 10: Phosphoenolpyruvate => Pyruvate. ATP + Pyruvate <=> ADP + Phosphoenolpyruvate (R00200, EC 2.7.1.40). Catalysed by pyruvate kinase: SVA_3482.

## Citrate cycle (TCA cycle, Krebs cycle) (module M00009, complete in this genome)
Step 1: Acetyl-CoA + Oxaloacetate <=> Citrate. Citrate + CoA <=> Acetyl-CoA + H2O + Oxaloacetate (R00351, EC 2.3.3.1, 2.3.3.5). Catalysed by citrate synthase: SVA_2367; 2-methylcitrate synthase: SVA_1373.
Step 2: Citrate => Isocitrate. Citrate <=> cis-Aconitate + H2O (R01325, EC 4.2.1.3). Catalysed by aconitate hydratase: SVA_2546, SVA_3378. Then: Isocitrate <=> cis-Aconitate + H2O (R01900, EC 4.2.1.3). Catalysed by aconitate hydratase: SVA_2546, SVA_3378. Alternatively: Citrate <=> Isocitrate (R01324, EC 4.2.1.3). Catalysed by aconitate hydratase: SVA_2546, SVA_3378.
Step 3: Isocitrate => 2-Oxoglutarate. Isocitrate + NADP+ <=> Oxalosuccinate + NADPH + H+ (R01899, EC 1.1.1.42). Catalysed by isocitrate dehydrogenase: SVA_2255. Then: Oxalosuccinate <=> 2-Oxoglutarate + CO2 (R00268, EC 1.1.1.42). Catalysed by isocitrate dehydrogenase: SVA_2255. Alternatively: Isocitrate + NADP+ <=> 2-Oxoglutarate + CO2 + NADPH + H+ (R00267, EC 1.1.1.42). Catalysed by isocitrate dehydrogenase: SVA_2255.
Step 4: 2-Oxoglutarate + Enzyme N6-(lipoyl)lysine => [Dihydrolipoyllysine-residue succinyltransferase] S-succinyldihydrolipoyllysine. 2-Oxoglutarate + Thiamin diphosphate <=> 3-Carboxy-1-hydroxypropyl-ThPP + CO2 (R00621, EC 1.2.4.2). Catalysed by 2-oxoglutarate dehydrogenase E1 component: SVA_0032. Then: 3-Carboxy-1-hydroxypropyl-ThPP + Enzyme N6-(lipoyl)lysine <=> [Dihydrolipoyllysine-residue succinyltransferase] S-succinyldihydrolipoyllysine + Thiamin diphosphate (R03316, EC 1.2.4.2). Catalysed by 2-oxoglutarate dehydrogenase E1 component: SVA_0032. Alternatively: 2-Oxoglutarate + Enzyme N6-(lipoyl)lysine <=> [Dihydrolipoyllysine-residue succinyltransferase] S-succinyldihydrolipoyllysine + CO2 (R01700, EC 1.2.4.2). Catalysed by 2-oxoglutarate dehydrogenase E1 component: SVA_0032.
Step 5: [Dihydrolipoyllysine-residue succinyltransferase] S-succinyldihydrolipoyllysine => Succinyl-CoA + Enzyme N6-(dihydrolipoyl)lysine. Succinyl-CoA + Enzyme N6-(dihydrolipoyl)lysine <=> CoA + [Dihydrolipoyllysine-residue succinyltransferase] S-succinyldihydrolipoyllysine (R02570, EC 2.3.1.61). Catalysed by 2-oxoglutarate dehydrogenase E2 component (dihydrolipoamide succinyltransferase): SVA_0033.
Step 6: Enzyme N6-(dihydrolipoyl)lysine => Enzyme N6-(lipoyl)lysine. Enzyme N6-(dihydrolipoyl)lysine + NAD+ <=> Enzyme N6-(lipoyl)lysine + NADH + H+ (R07618, EC 1.8.1.4). Catalysed by dihydrolipoyl dehydrogenase: SVA_0034, SVA_2879.
Step 7: Succinyl-CoA <=> Succinate. ATP + Succinate + CoA <=> ADP + Orthophosphate + Succinyl-CoA (R00405, EC 6.2.1.5). Catalysed by succinyl-CoA synthetase alpha subunit: SVA_2239; succinyl-CoA synthetase beta subunit: SVA_2240.
Step 8: Succinate <=> Fumarate. Quinone + Succinate <=> Hydroquinone + Fumarate (R02164, EC 1.3.5.1). Catalysed by succinate dehydrogenase flavoprotein subunit: SVA_1657; succinate dehydrogenase iron-sulfur subunit: SVA_1658; succinate dehydrogenase cytochrome b subunit: SVA_1655; succinate dehydrogenase membrane anchor subunit: SVA_1656; succinate dehydrogenase flavoprotein subunit: SVA_1859; succinate dehydrogenase iron-sulfur subunit: SVA_1850; succinate dehydrogenase subunit C: SVA_1851; succinate dehydrogenase subunit D: SVA_1852.
Step 9: Fumarate <=> (S)-Malate. (S)-Malate <=> Fumarate + H2O (R01082, EC 4.2.1.2). Catalysed by fumarate hydratase subunit alpha: SVA_1857; fumarate hydratase, class II: SVA_2493.
Step 10: (S)-Malate <=> Oxaloacetate. (S)-Malate + NAD+ <=> Oxaloacetate + NADH + H+ (R00342, EC 1.1.1.37). Catalysed by malate dehydrogenase: SVA_3852.

## Glyoxylate cycle (module M00012, complete in this genome)
Step 1: Acetyl-CoA + Oxaloacetate <=> Citrate. Reaction R00351 (SVA_2367, SVA_1373), as in step 1 of module M00009.
Step 2: Citrate => cis-Aconitate. Reaction R01325 (SVA_2546, SVA_3378), as in step 2 of module M00009.
Step 3: cis-Aconitate => Isocitrate. Reaction R01900 (SVA_2546, SVA_3378), as in step 2 of module M00009.
Step 4: Isocitrate => Glyoxylate. Isocitrate <=> Succinate + Glyoxylate (R00479, EC 4.1.3.1). Catalysed by isocitrate/methylisocitrate lyase: SVA_2256.
Step 5: Acetyl-CoA + Glyoxylate <=> (S)-Malate. (S)-Malate + CoA <=> Acetyl-CoA + H2O + Glyoxylate (R00472, EC 2.3.3.9). Catalysed by malate synthase: SVA_3394.
Step 6: (S)-Malate <=> Oxaloacetate. Reaction R00342 (SVA_3852), as in step 10 of module M00009.

## Glycine cleavage system (module M00621, complete in this genome)
Step 1: Glycine + Lipoylprotein <=> [Protein]-S8-aminomethyldihydrolipoyllysine + CO2 (R03425, EC 1.4.4.2). Catalysed by glycine cleavage system P protein (glycine dehydrogenase) subunit 1: SVA_0141; glycine cleavage system P protein (glycine dehydrogenase) subunit 2: SVA_0144.
Step 2: [Protein]-S8-aminomethyldihydrolipoyllysine + Tetrahydrofolate <=> Dihydrolipoylprotein + 5,10-Methylenetetrahydrofolate + Ammonia (R04125, EC 2.1.2.10). Catalysed by glycine cleavage system T protein (aminomethyltransferase): SVA_0139.
Step 3: Dihydrolipoylprotein => Lipoylprotein. Dihydrolipoylprotein + NAD+ <=> Lipoylprotein + NADH + H+ (R03815, EC 1.8.1.4). Catalysed by dihydrolipoyl dehydrogenase: SVA_0034, SVA_2879.
Step 4: From the substrate of step 2: Glycine + Tetrahydrofolate => Ammonia + 5,10-Methylenetetrahydrofolate. Glycine + Tetrahydrofolate + NAD+ <=> 5,10-Methylenetetrahydrofolate + Ammonia + CO2 + NADH + H+ (R01221, EC 1.4.1.27). Catalysed by glycine cleavage system P protein (glycine dehydrogenase) subunit 1: SVA_0141; glycine cleavage system P protein (glycine dehydrogenase) subunit 2: SVA_0144; dihydrolipoyl dehydrogenase: SVA_0034, SVA_2879; glycine cleavage system T protein (aminomethyltransferase): SVA_0139; glycine cleavage system H protein: SVA_0140, SVA_2995.

## Pyruvate oxidation, pyruvate => acetyl-CoA (module M00307, complete in this genome)
Step 1: Pyruvate + Thiamin diphosphate => 2-(alpha-Hydroxyethyl)thiamine diphosphate. Pyruvate + Thiamin diphosphate <=> 2-(alpha-Hydroxyethyl)thiamine diphosphate + CO2 (R00014, EC 1.2.4.1). Catalysed by pyruvate dehydrogenase E1 component subunit alpha: SVA_2881; pyruvate dehydrogenase E1 component subunit beta: SVA_2880.
Step 2: 2-(alpha-Hydroxyethyl)thiamine diphosphate + Enzyme N6-(lipoyl)lysine <=> [Dihydrolipoyllysine-residue acetyltransferase] S-acetyldihydrolipoyllysine + Thiamin diphosphate (R03270, EC 1.2.4.1). Catalysed by pyruvate dehydrogenase E1 component subunit alpha: SVA_2881; pyruvate dehydrogenase E1 component subunit beta: SVA_2880.
Step 3: [Dihydrolipoyllysine-residue acetyltransferase] S-acetyldihydrolipoyllysine => Acetyl-CoA + Enzyme N6-(dihydrolipoyl)lysine. Reaction R02569. No gene is listed for this step.
* Alternative to steps 1-3: Pyruvate => Acetyl-CoA. Pyruvate + CoA + NAD+ <=> Acetyl-CoA + CO2 + NADH + H+ (R00209, EC 1.2.1.104). Catalysed by pyruvate dehydrogenase E1 component subunit alpha: SVA_2881; pyruvate dehydrogenase E1 component subunit beta: SVA_2880; dihydrolipoyl dehydrogenase: SVA_0034, SVA_2879. Alternatively: 2 Reduced ferredoxin + Acetyl-CoA + CO2 + 2 H+ <=> 2 Oxidized ferredoxin + Pyruvate + CoA (R01196, EC 1.2.7.1). Catalysed by pyruvate ferredoxin oxidoreductase alpha subunit: SVA_3226; pyruvate ferredoxin oxidoreductase beta subunit: SVA_0233, SVA_3225; pyruvate ferredoxin oxidoreductase gamma subunit: SVA_3227; pyruvate-ferredoxin/flavodoxin oxidoreductase: SVA_0234. Alternatively: Pyruvate + CoA + Oxidized flavodoxin <=> Acetyl-CoA + CO2 + Reduced flavodoxin (R10866, EC 1.2.8.1). Catalysed by pyruvate-ferredoxin/flavodoxin oxidoreductase: SVA_0234.
Step 4: Enzyme N6-(dihydrolipoyl)lysine => Enzyme N6-(lipoyl)lysine. Reaction R07618 (SVA_0034, SVA_2879), as in step 6 of module M00009.

## CAM (Crassulacean acid metabolism), light (module M00169, complete in this genome)
Step 1: (S)-Malate <=> Pyruvate + CO2. (S)-Malate + NADP+ <=> Pyruvate + CO2 + NADPH + H+ (R00216, EC 1.1.1.40). Catalysed by malate dehydrogenase (oxaloacetate-decarboxylating)(NADP+): SVA_3851.
Step 2: Pyruvate => Phosphoenolpyruvate. ATP + Pyruvate + Orthophosphate <=> AMP + Phosphoenolpyruvate + Diphosphate (R00206, EC 2.7.9.1). Catalysed by pyruvate, orthophosphate dikinase: SVA_0825.

## Reductive pentose phosphate cycle (Calvin cycle) (module M00165, partly present)
Step 1: CO2 + D-Ribulose 1,5-bisphosphate => 3-Phospho-D-glycerate. D-Ribulose 1,5-bisphosphate + CO2 + H2O <=> 2 3-Phospho-D-glycerate (R00024, EC 4.1.1.39). Catalysed by ribulose-bisphosphate carboxylase large chain: SVA_3460, SVA_3471; ribulose-bisphosphate carboxylase small chain: SVA_3459, SVA_3470.
Step 2: 3-Phospho-D-glycerate <=> 3-Phospho-D-glyceroyl phosphate. Reaction R01512 (SVA_3483), as in step 7 of module M00001.
Step 3: 3-Phospho-D-glyceroyl phosphate <=> D-Glyceraldehyde 3-phosphate. Reaction R01061 (SVA_3484), as in step 6 of module M00001.
Step 4: D-Glyceraldehyde 3-phosphate <=> Glycerone phosphate. Reaction R01015 (SVA_2421), as in step 5 of module M00001.
Step 5: D-Glyceraldehyde 3-phosphate + Glycerone phosphate <=> D-Fructose 1,6-bisphosphate. Reaction R01068 (SVA_3481, SVA_3455, SVA_3480), as in step 4 of module M00001.
Step 6: D-Fructose 1,6-bisphosphate => D-Fructose 6-phosphate. Reaction R00762. No gene is listed for this step.
Step 7: D-Fructose 6-phosphate + D-Glyceraldehyde 3-phosphate <=> D-Erythrose 4-phosphate + D-Xylulose 5-phosphate. Reaction R01067 (SVA_3212, SVA_3485), as in step 8 of module M00004.
Step 8: D-Erythrose 4-phosphate + Glycerone phosphate => Sedoheptulose 1,7-bisphosphate. Sedoheptulose 1,7-bisphosphate <=> Glycerone phosphate + D-Erythrose 4-phosphate (R01829, EC 4.1.2.13). Catalysed by fructose-bisphosphate aldolase, class I: SVA_3481; fructose-bisphosphate aldolase, class II: SVA_3455, SVA_3480.
Step 9: From the product of step 7: D-Erythrose 4-phosphate + D-Fructose 6-phosphate <=> Sedoheptulose 7-phosphate + D-Glyceraldehyde 3-phosphate. Reaction R08575 (SVA_2741), as in step 7 of module M00004.
Step 10: From the product of step 8: Sedoheptulose 1,7-bisphosphate => Sedoheptulose 7-phosphate. Reaction R01845. No gene is listed for this step.
Step 11: Sedoheptulose 7-phosphate + D-Glyceraldehyde 3-phosphate <=> D-Ribose 5-phosphate + D-Xylulose 5-phosphate. Reaction R01641 (SVA_3212, SVA_3485), as in step 6 of module M00004.
Step 12: D-Ribose 5-phosphate <=> D-Ribulose 5-phosphate. Reaction R01056 (SVA_3662), as in step 5 of module M00004.
Step 13: From the product of step 11: D-Xylulose 5-phosphate <=> D-Ribulose 5-phosphate. Reaction R01529 (SVA_3426), as in step 4 of module M00004.
Step 14: D-Ribulose 5-phosphate => D-Ribulose 1,5-bisphosphate. ATP + D-Ribulose 5-phosphate <=> ADP + D-Ribulose 1,5-bisphosphate (R01523, EC 2.7.1.19). Catalysed by phosphoribulokinase: SVA_0294, SVA_3004.

## Reductive citrate cycle (Arnon-Buchanan cycle) (module M00173, partly present)
Step 1: Acetyl-CoA <=> Pyruvate. Reaction R01196 (SVA_3226, SVA_0233, SVA_3225, SVA_3227, SVA_0234), as in the alternative to steps 1-3 of module M00307. Alternatively: Reaction R10866 (SVA_0234), as in the alternative to steps 1-3 of module M00307.
Step 2: Pyruvate => Phosphoenolpyruvate. ATP + Pyruvate + H2O <=> AMP + Phosphoenolpyruvate + Orthophosphate (R00199, EC 2.7.9.2). Catalysed by pyruvate, water dikinase: SVA_3685. Alternatively: Reaction R00206 (SVA_0825), as in step 2 of module M00169.
Step 3: Phosphoenolpyruvate => Oxaloacetate. Reaction R00345. No gene is listed for this step.
* Alternative to steps 2-3: Pyruvate => Oxaloacetate. ATP + Pyruvate + HCO3- <=> ADP + Orthophosphate + Oxaloacetate (R00344, EC 6.4.1.1). Catalysed by pyruvate carboxylase subunit A: SVA_1884; pyruvate carboxylase subunit B: SVA_1885.
Step 4: Oxaloacetate <=> (S)-Malate. Reaction R00342 (SVA_3852), as in step 10 of module M00009.
Step 5: (S)-Malate <=> Fumarate. Reaction R01082 (SVA_1857, SVA_2493), as in step 9 of module M00009.
Step 6: Fumarate <=> Succinate. Reaction R02164 (SVA_1657, SVA_1658, SVA_1655, SVA_1656, SVA_1859, SVA_1850, SVA_1851, SVA_1852), as in step 8 of module M00009.
Step 7: Succinate <=> Succinyl-CoA. Reaction R00405 (SVA_2239, SVA_2240), as in step 7 of module M00009.
Step 8: Succinyl-CoA <=> 2-Oxoglutarate. Reaction R01197. No gene is listed for this step.
Step 9: 2-Oxoglutarate <=> Isocitrate. Reaction R00267 (SVA_2255), as in step 3 of module M00009.
Step 10: Isocitrate => cis-Aconitate. Reaction R01900 (SVA_2546, SVA_3378), as in step 2 of module M00009.
Step 11: cis-Aconitate => Citrate. Reaction R01325 (SVA_2546, SVA_3378), as in step 2 of module M00009.
Step 12: Citrate => (3S)-Citryl-CoA. Reaction R01322. No gene is listed for this step.
Step 13: (3S)-Citryl-CoA => Oxaloacetate + Acetyl-CoA. Reaction R00354. No gene is listed for this step.

## Photorespiration (module M00532, partly present)
Step 1: D-Ribulose 1,5-bisphosphate => 2-Phosphoglycolate + 3-Phospho-D-glycerate. D-Ribulose 1,5-bisphosphate + Oxygen <=> 3-Phospho-D-glycerate + 2-Phosphoglycolate (R03140, EC 4.1.1.39). Catalysed by ribulose-bisphosphate carboxylase large chain: SVA_3460, SVA_3471; ribulose-bisphosphate carboxylase small chain: SVA_3459, SVA_3470.
Step 2: 2-Phosphoglycolate => Glycolate. Reaction R01334. No gene is listed for this step.
Step 3: Glycolate + Oxygen => Glyoxylate + Hydrogen peroxide. Reaction R00475. No gene is listed for this step.
Step 4: Hydrogen peroxide => Oxygen. 2 Hydrogen peroxide <=> Oxygen + 2 H2O (R00009, EC 1.11.1.6). Catalysed by catalase: SVA_3598.
Step 5: From the product of step 3: Glyoxylate + L-Glutamate => 2-Oxoglutarate + Glycine. Glycine + 2-Oxoglutarate <=> Glyoxylate + L-Glutamate (R00372, EC 2.6.1.44). Catalysed by alanine-glyoxylate transaminase / serine-glyoxylate transaminase / serine-pyruvate transaminase: SVA_0123, SVA_0468.
* Alternative to step 5: Glyoxylate => Glycine. L-Alanine + Glyoxylate <=> Pyruvate + Glycine (R00369, EC 2.6.1.44). Catalysed by alanine-glyoxylate transaminase / serine-glyoxylate transaminase / serine-pyruvate transaminase: SVA_0123, SVA_0468.
Step 6: Glycine => L-Serine. 5,10-Methylenetetrahydrofolate + Glycine + H2O <=> Tetrahydrofolate + L-Serine (R00945, EC 2.1.2.1). Catalysed by glycine hydroxymethyltransferase: SVA_2110.
Step 7: L-Serine + Glyoxylate <=> Hydroxypyruvate + Glycine (R00588, EC 2.6.1.45). Catalysed by alanine-glyoxylate transaminase / serine-glyoxylate transaminase / serine-pyruvate transaminase: SVA_0123, SVA_0468.
Step 8: Hydroxypyruvate => D-Glycerate. D-Glycerate + NAD+ <=> Hydroxypyruvate + NADH + H+ (R01388, EC 1.1.1.29). Catalysed by glycerate dehydrogenase: SVA_3383.
Step 9: D-Glycerate => 3-Phospho-D-glycerate. Reaction R01514. No gene is listed for this step.
Step 10: From the product of step 7: Glycine => Ammonia. Reaction R01221 (SVA_0141, SVA_0144, SVA_0034, SVA_2879, SVA_0139, SVA_0140, SVA_2995), as in step 4 of module M00621.

## Serine biosynthesis, glycerate-3P => serine (module M00020, partly present)
Step 1: 3-Phospho-D-glycerate => 3-Phosphonooxypyruvate. 3-Phospho-D-glycerate + NAD+ <=> 3-Phosphonooxypyruvate + NADH + H+ (R01513, EC 1.1.1.95). Catalysed by D-3-phosphoglycerate dehydrogenase / 2-oxoglutarate reductase: SVA_2075.
Step 2: 3-Phosphonooxypyruvate => O-Phospho-L-serine. O-Phospho-L-serine + 2-Oxoglutarate <=> 3-Phosphonooxypyruvate + L-Glutamate (R04173, EC 2.6.1.52). Catalysed by phosphoserine aminotransferase: SVA_2076.
Step 3: O-Phospho-L-serine => L-Serine. Reaction R00582. No gene is listed for this step.

## Further reactions
* Acetyl-CoA => Malonyl-CoA. ATP + Acetyl-CoA + HCO3- <=> ADP + Orthophosphate + Malonyl-CoA (R00742, EC 6.4.1.2). Catalysed by acetyl-CoA carboxylase, biotin carboxylase subunit: SVA_3827; acetyl-CoA carboxylase carboxyl transferase subunit alpha: SVA_1644; acetyl-CoA carboxylase carboxyl transferase subunit beta: SVA_0721; acetyl-CoA carboxylase biotin carboxyl carrier protein: SVA_3826.
* 3-Hydroxypropionyl-CoA => Propenoyl-CoA. 3-Hydroxypropionyl-CoA <=> Propenoyl-CoA + H2O (R03045, EC 4.2.1.17). Catalysed by 3-hydroxyacyl-CoA dehydrogenase / enoyl-CoA hydratase / 3-hydroxybutyryl-CoA epimerase: SVA_3856.
* Crotonoyl-CoA <=> (S)-3-Hydroxybutanoyl-CoA. (S)-3-Hydroxybutanoyl-CoA <=> Crotonoyl-CoA + H2O (R03026, EC 4.2.1.150, 4.2.1.17). Catalysed by short-chain-enoyl-CoA hydratase: SVA_0119; 3-hydroxyacyl-CoA dehydrogenase / enoyl-CoA hydratase / 3-hydroxybutyryl-CoA epimerase: SVA_3856.
* (S)-3-Hydroxybutanoyl-CoA <=> Acetoacetyl-CoA. (S)-3-Hydroxybutanoyl-CoA + NAD+ <=> Acetoacetyl-CoA + NADH + H+ (R01975, EC 1.1.1.35). Catalysed by 3-hydroxyacyl-CoA dehydrogenase / enoyl-CoA hydratase / 3-hydroxybutyryl-CoA epimerase: SVA_3856.
* Acetoacetyl-CoA <=> Acetyl-CoA. 2 Acetyl-CoA <=> CoA + Acetoacetyl-CoA (R00238, EC 2.3.1.9). Catalysed by acetyl-CoA C-acetyltransferase: SVA_3857.
* D-Glycerate => 2-Phospho-D-glycerate. D-Glycerate + ATP <=> 2-Phospho-D-glycerate + ADP (R08572, EC 2.7.1.165). Catalysed by glycerate 2-kinase: SVA_0727.
* 5-Methyl-5,6,7,8-tetrahydromethanopterin + Coenzyme M => 2-(Methylthio)ethanesulfonate. 5-Methyl-5,6,7,8-tetrahydromethanopterin + Coenzyme M + 2 Sodium cation(side 1) <=> 5,6,7,8-Tetrahydromethanopterin + 2-(Methylthio)ethanesulfonate + 2 Sodium cation(side 2) (R04347, EC 7.2.1.4). Catalysed by tetrahydromethanopterin S-methyltransferase subunit A: SVA_2695.
* Acetate <=> Acetyl phosphate. ATP + Acetate <=> ADP + Acetyl phosphate (R00315, EC 2.7.2.1). Catalysed by acetate kinase: SVA_0820.
* Acetate => Acetyl-CoA. ATP + Acetate + CoA <=> AMP + Diphosphate + Acetyl-CoA (R00235, EC 6.2.1.1). Catalysed by acetyl-CoA synthetase: SVA_0649.
* 10-Formyltetrahydrofolate => 5,10-Methenyltetrahydrofolate. 5,10-Methenyltetrahydrofolate + H2O <=> 10-Formyltetrahydrofolate + H+ (R01655, EC 3.5.4.9). Catalysed by methylenetetrahydrofolate dehydrogenase (NADP+) / methenyltetrahydrofolate cyclohydrolase: SVA_1299.
* 5,10-Methenyltetrahydrofolate => 5,10-Methylenetetrahydrofolate. 5,10-Methylenetetrahydrofolate + NADP+ <=> 5,10-Methenyltetrahydrofolate + NADPH (R01220, EC 1.5.1.5). Catalysed by methylenetetrahydrofolate dehydrogenase (NADP+) / methenyltetrahydrofolate cyclohydrolase: SVA_1299.
* 5,10-Methylenetetrahydrofolate => 5-Methyltetrahydrofolate. 5-Methyltetrahydrofolate + NAD+ <=> 5,10-Methylenetetrahydrofolate + NADH + H+ (R07168, EC 1.5.1.54). Catalysed by methylenetetrahydrofolate reductase (NADH): SVA_0007.
* 3-Oxopropanoate => Acetyl-CoA. 3-Oxopropanoate + CoA + NAD+ <=> Acetyl-CoA + CO2 + NADH + H+ (R00705, EC 1.2.1.18, 1.2.1.27). Catalysed by malonate-semialdehyde dehydrogenase (acetylating) / methylmalonate-semialdehyde dehydrogenase: SVA_1249.
* 3-Oxopropanoate => Acetyl-CoA. 3-Oxopropanoate + CoA + NADP+ <=> Acetyl-CoA + CO2 + NADPH + H+ (R00706, EC 1.2.1.18). Catalysed by malonate-semialdehyde dehydrogenase (acetylating) / methylmalonate-semialdehyde dehydrogenase: SVA_1249.
* Oxaloacetate => Phosphoenolpyruvate. ATP + Oxaloacetate <=> ADP + Phosphoenolpyruvate + CO2 (R00341, EC 4.1.1.49). Catalysed by phosphoenolpyruvate carboxykinase (ATP): SVA_1020.
* L-Serine => O-Acetyl-L-serine. L-Serine + Acetyl-CoA <=> O-Acetyl-L-serine + CoA (R00586, EC 2.3.1.30). Catalysed by serine O-acetyltransferase: SVA_1570.
* D-Ribose 5-phosphate <=> 5-Phospho-alpha-D-ribose 1-diphosphate. ATP + D-Ribose 5-phosphate <=> AMP + 5-Phospho-alpha-D-ribose 1-diphosphate (R01049, EC 2.7.6.1). Catalysed by ribose-phosphate pyrophosphokinase: SVA_0576, SVA_2970.
* 2-Methylcitrate => (Z)-But-2-ene-1,2,3-tricarboxylate. 2-Methylcitrate <=> (Z)-But-2-ene-1,2,3-tricarboxylate + H2O (R04424, EC 4.2.1.79). Catalysed by 2-methylcitrate dehydratase: SVA_1372.
* 2-Oxoglutarate => Succinyl-CoA. 2-Oxoglutarate + CoA + NAD+ <=> Succinyl-CoA + CO2 + NADH + H+ (R08549, EC 1.2.1.105). Catalysed by 2-oxoglutarate dehydrogenase E1 component: SVA_0032; dihydrolipoyl dehydrogenase: SVA_0034, SVA_2879; 2-oxoglutarate dehydrogenase E2 component (dihydrolipoamide succinyltransferase): SVA_0033.
* alpha-D-Glucose 6-phosphate <=> beta-D-Fructose 6-phosphate (R02740, EC 5.3.1.9). Catalysed by glucose-6-phosphate isomerase: SVA_1298.
* L-Serine => Ammonia + Pyruvate. L-Serine <=> Pyruvate + Ammonia (R00220, EC 4.3.1.19). Catalysed by threonine dehydratase: SVA_1945, SVA_3661.
* Formate => CO2. Formate + NAD+ <=> H+ + CO2 + NADH (R00519, EC 1.17.1.9). Catalysed by formate dehydrogenase major subunit: SVA_2334; formate dehydrogenase iron-sulfur subunit: SVA_2333; formate dehydrogenase subunit gamma: SVA_2330.
* Links Coenzyme M + 5-Methyl-H4SPT and 2-(Methylthio)ethanesulfonate + Tetrahydrosarcinapterin. 5-Methyl-H4SPT + Coenzyme M + 2 Sodium cation(side 1) <=> Tetrahydrosarcinapterin + 2-(Methylthio)ethanesulfonate + 2 Sodium cation(side 2) (R12291, EC 7.2.1.4). Catalysed by tetrahydromethanopterin S-methyltransferase subunit A: SVA_2695.
* D-Gluconic acid => 6-Phospho-D-gluconate. ATP + D-Gluconic acid <=> ADP + 6-Phospho-D-gluconate (R01737, EC 2.7.1.12). Catalysed by gluconokinase: SVA_1719.

## Other genes on the map
* SVA_1374: 2-methylisocitrate lyase [K03417; EC 4.1.3.30]

## Modules complete in this genome
* Citrate cycle, first carbon oxidation, oxaloacetate => 2-oxoglutarate (M00010)
* Citrate cycle, second carbon oxidation, 2-oxoglutarate => oxaloacetate (M00011)
* Glyoxylate cycle (M00012)
* Glycolysis, core module involving three-carbon compounds (M00002)
* Pentose phosphate pathway (Pentose phosphate cycle) (M00004)
* PRPP biosynthesis, ribose-5P => PRPP (M00005)
* Pentose phosphate pathway, oxidative phase, glucose-6P => ribulose-5P (M00006)
* Glycolysis (Embden-Meyerhof pathway), glucose => pyruvate (M00001)
* Pentose phosphate pathway, non-oxidative phase, fructose-6P => ribose-5P (M00007)
* Citrate cycle (TCA cycle, Krebs cycle) (M00009)
* Glycine cleavage system (M00621)
* Pyruvate oxidation, pyruvate => acetyl-CoA (M00307)
* CAM (Crassulacean acid metabolism), light (M00169)
* Methylcitrate cycle (M00982)
